Glycolysis / Gluconeogenesis in Shewanella oneidensis
Subsystem of Shewanella_oneidensis_MR-1_SEED_model (cdanielmachado/carveme_paper), a genome-scale metabolic model of Shewanella oneidensis. It holds 20 reactions and 32 genes.
The model file names no subsystems; reactions are grouped by the subsystem or pathway that their identifiers have in BiGG, VMH, KEGG or MetaCyc, so a group may be only a fragment of its pathway.

- ATP + Oxaloacetate → ADP + CO2 + Phosphoenolpyruvate in the cytosol_0. ATP oxaloacetate carboxy lyase transphosphorylatingphosphoenolpyruvate forming (EC 4.1.1.49), encoded by SO0162.
- Oxaloacetate + ITP ⇌ CO2 + Phosphoenolpyruvate + IDP in the cytosol_0. ITP oxaloacetate carboxy lyase adding ITP phosphoenolpyruvate forming (EC 4.1.1.32), encoded by SO4249.
- ATP + Pyruvate ⇌ ADP + Phosphoenolpyruvate + H+ in the cytosol_0. ATP pyruvate 2 O phosphotransferase (EC 2.7.1.40), encoded by SO2491.
- 2-Phospho-D-glycerate ⇌ H2O + Phosphoenolpyruvate in the cytosol_0. 2 phospho D glycerate hydro lyase phosphoenolpyruvate forming (EC 4.2.1.11), encoded by SO3440 or SO4575.
- Oxaloacetate + GTP → CO2 + GDP + Phosphoenolpyruvate in the cytosol_0. GTP oxaloacetate carboxy lyase adding GTPphosphoenolpyruvate forming (EC 4.1.1.32), encoded by SO4249.
- 2-Phospho-D-glycerate ⇌ 3-Phosphoglycerate in the cytosol_0. 2-Phospho-D-glycerate 2,3-phosphomutase (EC 5.4.2.1, 5.4.2.11, 5.4.2.12), encoded by SO0049 or NP_715691.1.
- ATP + 3-Phosphoglycerate ⇌ ADP + 1,3-Bisphospho-D-glycerate in the cytosol_0. ATP:3-phospho-D-glycerate 1-phosphotransferase (EC 2.7.2.3), encoded by SO0932.
- NAD + Phosphate + Glyceraldehyde3-phosphate ⇌ NADH + H+ + 1,3-Bisphospho-D-glycerate in the cytosol_0. D-Glyceraldehyde-3-phosphate:NAD+ oxidoreductase(phosphorylating) (EC 1.2.1.12, 1.2.1.59), encoded by SO2345 or SO0538.
- NADPH + H+ + 1,3-Bisphospho-D-glycerate → NADP + Phosphate + Glyceraldehyde3-phosphate in the cytosol_0. D-Glyceraldehyde-3-phosphate:NADP+ oxidoreductase(phosphorylating) (EC 1.2.1.13, 1.2.1.59), encoded by SO2347 or SO1275.
- Glyceraldehyde3-phosphate ⇌ Glycerone-phosphate in the cytosol_0. D glyceraldehyde 3 phosphate aldose ketose isomerase (EC 5.3.1.1), encoded by SO1200.
- NAD + Ethanol ⇌ NADH + H+ + Acetaldehyde in the cytosol_0. Ethanol:NAD+ oxidoreductase (EC 1.1.1.1, 1.1.1.71), encoded by (SO_A0164 or SO2136 or SO1490 or SO2477) or (SO_A0164 or SO2136 or SO1490 or SO2477).
- H2O + NAD + Acetaldehyde → NADH + Acetate + 2 H+ in the cytosol_0. Acetaldehyde:NAD+ oxidoreductase (EC 1.2.1.3, 1.2.1.5), encoded by SO3683 or SO4480.
- ATP + CoA + Acetate ⇌ PPi + AMP + Acetyl-CoA + H+ in the cytosol_0. Acetate:CoA ligase (AMP-forming) (EC 6.2.1.1), encoded by SO2743.
- Acetyl-CoA + Dihydrolipoamide ⇌ CoA + S-Acetyldihydrolipoamide in the cytosol_0. acetyl-CoA:enzyme N6-(dihydrolipoyl)lysine S-acetyltransferase (EC 2.3.1.12), encoded by SO0425.
- Lipoamide + 2-Hydroxyethyl-ThPP ⇌ TPP + S-Acetyldihydrolipoamide in the cytosol_0. 2-(alpha-Hydroxyethyl)thiamine diphosphate:lipoamide (EC 1.2.4.1), encoded by SO0424.
- Pyruvate + TPP + H+ → CO2 + 2-Hydroxyethyl-ThPP in the cytosol_0. pyruvate thiamin diphosphate acetaldehydetransferase decarboxylating (EC 1.2.4.1, 2.2.1.6, 4.1.1.1), encoded by ((NP_717874.1 or SO4346 or SO2278) and (SO2279 or SO4347)) or SO0424.
- Glucose-1-phosphate ⇌ D-glucose-6-phosphate in the cytosol_0. alpha-D-Glucose 1-phosphate 1,6-phosphomutase (EC 5.4.2.2, 5.4.2.5), encoded by SO2336.
- D-glucose-6-phosphate ⇌ beta-D-Glucose 6-phosphate in the cytosol_0. alpha-D-Glucose 6-phosphate ketol-isomerase (EC 5.1.3.15, 5.3.1.9), encoded by SO3547.
- beta-D-Glucose 6-phosphate ⇌ D-fructose-6-phosphate in the cytosol_0. beta-D-Glucose 6-phosphate ketol-isomerase (EC 5.3.1.9), encoded by SO3547.
- D-Glucose ⇌ beta-D-Glucose in the cytosol_0. D glucose 1 epimerase (EC 5.1.3.3), encoded by NP_718350.1 or SO2769 or SO0693.

Genes: SO0162, SO0424, SO4249, SO2491, SO2345, SO0538, SO3683, SO4480, SO3547, SO1200, SO0425, SO0932, SO0049, NP_715691.1, SO_A0164, SO2136, SO1490, SO2477, NP_717874.1, SO4346, SO2278, SO2279, SO4347, SO3440, SO4575, SO2743, SO2347, SO1275, SO2336, NP_718350.1, SO2769, SO0693